One subsystem of Model Exported from COBRA Toolbox (LucianaMartins26/DielModels), a genome-scale metabolic model of an organism or community that the file does not name: 8 reactions and 7 genes.
The model file names no subsystems; reactions are grouped by the subsystem or pathway that their identifiers have in BiGG, VMH, KEGG or MetaCyc, so a group may be only a fragment of its pathway.

reaction | equation | compartment | EC | gene rule | PMID
CTP:3-deoxy-D-manno-octulosonate cytidylyltransferase | CTP + 3_Deoxy_D_manno_octulosonate <-> Diphosphate + CMP_3_deoxy_D_manno_octulosonate | cytosol | - | 102596291 | -
3-deoxy-D-manno-octulosonic acid transferase | CMP_3_deoxy_D_manno_octulosonate + 2,3,2'3'_Tetrakis(3_hydroxytetradecanoyl)_D_glucosaminyl_1,6_beta_D_glucosamine 1,4'_bisphosphate <-> CMP + 3_Deoxy_D_manno_octulosonyl_lipid IV(A) | cytosol | - | 102593521 | -
3-deoxy-D-manno-octulosonic acid transferase | CMP_3_deoxy_D_manno_octulosonate + 3_Deoxy_D_manno_octulosonyl_lipid IV(A) <-> CMP + Di[3_deoxy_D_manno_octulosonyl]_lipid IV(A) | cytosol | - | 102593521 | -
(R)-3-Hydroxytetradecanoly-[acyl-carrier-protein]:UDP-N-acetyl- | UDP_N_acetyl_D_glucosamine + (3R)_3_Hydroxytetradecanoyl_[acyl_carrier protein] <-> Acyl_carrier protein + UDP_3_O_(3_hydroxytetradecanoyl)_N_acetylglucosamine | cytosol | - | 102586838 | -
UDP-3-O-acetylglucosamine deacetylase | H2O + UDP_3_O_(3_hydroxytetradecanoyl)_N_acetylglucosamine -> Acetate + UDP_3_O_(3_hydroxytetradecanoyl)_D_glucosamine | cytosol | - | 102586771 | -
UDP-2,3-bis(3-hydroxytetradecanoyl)-beta-D-glucosamine:2,3-bis-(3- | UDP_2,3_bis(3_hydroxytetradecanoyl)glucosamine + 2,3_Bis(3_hydroxytetradecanoyl)_beta_D_glucosaminyl 1_phosphate <-> UDP + 2,3,2',3'_Tetrakis(3_hydroxytetradecanoyl)_D_glucosaminyl_1,6_beta_D_glucosamine 1_phosphate | cytosol | - | 102585460 | -
2-Dehydro-3-deoxy-D-octonate-8-phosphate | Orthophosphate + 3_Deoxy_D_manno_octulosonate 8_phosphate <-> H2O + Phosphoenolpyruvate + D_Arabinose 5_phosphate | cytosol | - | 102602925 | -
ATP:2,3,2',3'-tetrakis(3-hydroxytetradecanoyl)-D-glucosaminyl-beta- | ATP + Lipid A disaccharide -> ADP + 2,3,2'3'_Tetrakis(3_hydroxytetradecanoyl)_D_glucosaminyl_1,6_beta_D_glucosamine 1,4'_bisphosphate | cytosol | - | 102598143 | -

Subsystem: Lipopolysaccharide biosynthesis